Pyrimidine metabolism in an organism or community that the file does not name
Subsystem of iIS312_Trypomastigote_20260219_7027 (ranaabarghout/kinGEMs), a genome-scale metabolic model of an organism or community that the file does not name. It holds 8 reactions and 3 genes.
The model file names no subsystems; reactions are grouped by the subsystem or pathway that their identifiers have in BiGG, VMH, KEGG or MetaCyc, so a group may be only a fragment of its pathway.

reaction | equation | compartment | EC | gene rule | PMID
DUTPDPm: DUTP diphosphatase | DUTP + H2O => DUMP + H+ + Diphosphate | mitochondria | 3.6.1.-, 3.6.1.23, 3.6.1.9 | TCDM_01832 | -
DUTPDPn: DUTP diphosphatase, nuclear | DUTP + H2O => DUMP + H+ + Diphosphate | nucleus | 3.6.1.-, 3.6.1.23, 3.6.1.9 | TCDM_01832 | -
DURIK1m: Deoxyuridine kinase (ATP:Deoxyuridine), mitochondrial | ATP C10H12N5O13P3 + Deoxyuridine => ADP C10H12N5O10P2 + DUMP + H+ | mitochondria | 2.7.1.145, 2.7.1.21 | TCDM_09578 | -
TMDK1m: Thymidine kinase (ATP:thymidine) | ATP C10H12N5O13P3 + Thymidine => ADP C10H12N5O10P2 + DTMP + H+ | mitochondria | 2.7.1.145, 2.7.1.21 | TCDM_09578 | -
CTPS1n: CTP synthase (NH3) | ATP + Ammonium + UTP => ADP + CTP + 2 H+ + Phosphate | nucleus | - | TCDM_01016 | - Closed in the default model.
CTPS2n: CTP synthase (glutamine) | ATP + L-Glutamine + H2O + UTP => ADP + CTP + L-Glutamate + 2 H+ + Phosphate | nucleus | - | TCDM_01016 | - Closed in the default model.
CYTK1n: Cytidylate kinase (CMP),nuclear | ATP + CMP => ADP + CDP | nucleus | 2.7.4.25, 2.7.4.14 | - | -
DCMPDA: DCMP deaminase | DCMP + H2O + H+ => DUMP + Ammonium | cytosol | 3.5.4.12 | - | -